Histidine Metabolism in Komagataella pastoris
Subsystem of Pichia pastoris genome-scale metabolic model (pkocabas80/iPichia2), a genome-scale metabolic model of Komagataella pastoris. It holds 19 reactions and 11 genes.

1. formimidoyltransferase cyclodeaminase (FTCD), EC 4.3.1.4
   2 h+ + 5-formiminotetrahydrofolate <=> ammonium + 5,10-methenyltetrahydrofolate  (cytosol)

2. allantoinase, reversible reaction (ALLTNr), EC 3.5.2.5
   h2o + allantoin <=> h+ + allantoate  (cytosol)
   Genes: COBRAProtein117 [PAS_chr1-3_0023]

3. Allantoate amidinohydrolase, reversible (ALLTAHr), EC 3.5.3.4
   h2o + allantoate <=> (-)-ureidoglycolate + urea  (cytosol)
   Genes: COBRAProtein432 [PAS_chr2-1_0749]

4. Ureidoglycolate hydrolase (UGLYCHr), EC 3.5.3.19
   h2o + 2 h+ + (-)-ureidoglycolate <=> co2 + 2 ammonium + glyoxylate  (cytosol)
   Genes: COBRAProtein350 [PAS_chr2-1_0292]

5. ATP phosphoribosyltransferase (ATPPRT), EC 2.4.2.17
   atp + 5-phospho-alpha-d-ribose 1-diphosphate => diphosphate + 1-(5-phosphoribosyl)-atp  (cytosol)
   Genes: COBRAProtein205 [PAS_chr1-4_0234]

6. phosphoribosyl-ATP pyrophosphatase (PRATPP), EC 3.6.1.31
   h2o + 1-(5-phosphoribosyl)-atp => diphosphate + h+ + 1-(5-phosphoribosyl)-amp  (cytosol)
   Genes: COBRAProtein193 [PAS_chr1-4_0160]

7. phosphoribosyl-AMP cyclohydrolase (PRAMPC), EC 3.5.4.19
   h2o + 1-(5-phosphoribosyl)-amp => 1-(5-phosphoribosyl)-5-[(5-phosphoribosylamino)methylideneamino]imidazole-4-carboxamide  (cytosol)
   Genes: COBRAProtein193 [PAS_chr1-4_0160]

8. 1-(5-phosphoribosyl)-5-[(5-phosphoribosylamino)methylideneamino)imidazole-4-carboxamide isomerase (irreversible) (PRMICIi), EC 5.3.1.16
   1-(5-phosphoribosyl)-5-[(5-phosphoribosylamino)methylideneamino]imidazole-4-carboxamide => 5-[(5-phospho-1-deoxyribulos-1-ylamino)methylideneamino]-1-(5-phosphoribosyl)imidazole-4-carboxamide  (cytosol)
   Genes: COBRAProtein906 [PAS_chr4_0343]

9. Imidazole-glycerol-3-phosphate synthase (IG3PS), EC 2.4.2.-
   l-glutamine + 5-[(5-phospho-1-deoxyribulos-1-ylamino)methylideneamino]-1-(5-phosphoribosyl)imidazole-4-carboxamide => h+ + l-glutamate + d-erythro-1-(imidazol-4-yl)glycerol 3-phosphate + 5-amino-1-(5-phospho-d-ribosyl)imidazole-4-carboxamide  (cytosol)
   Genes: COBRAProtein970 [PAS_chr4_0703]

10. imidazoleglycerol-phosphate dehydratase (IGPDH), EC 4.2.1.19
   d-erythro-1-(imidazol-4-yl)glycerol 3-phosphate => h2o + 3-(imidazol-4-yl)-2-oxopropyl phosphate  (cytosol)
   Genes: COBRAProtein744 [PAS_chr3_0788]

11. histidinol-phosphate transaminase (HSTPT), EC 2.6.1.9
   l-glutamate + 3-(imidazol-4-yl)-2-oxopropyl phosphate => 2-oxoglutarate + l-histidinol phosphate  (cytosol)
   Genes: COBRAProtein420 [PAS_chr2-1_0684]

12. histidinol-phosphatase (HISTP), EC 3.1.3.15
   h2o + l-histidinol phosphate => phosphate + l-histidinol  (cytosol)
   Genes: COBRAProtein96 [PAS_chr1-1_0397]

13. histidinol dehydrogenase (step 1) (HISTD1), EC 1.1.1.23
   nad+ + l-histidinol => h+ + nadh + l-histidinal  (cytosol)
   Genes: COBRAProtein193 [PAS_chr1-4_0160]

14. histidinol dehydrogenase (step 2) (HISTD), EC 1.1.1.23
   h2o + nad+ + l-histidinal => 2 h+ + nadh + l-histidine  (cytosol)
   Genes: COBRAProtein193 [PAS_chr1-4_0160]

15. hnRNP arginine N-methyltransferase (ARMT), EC 2.1.1.-
   s-adenosyl-l-methionine + l-histidine => h+ + s-adenosyl-l-homocysteine + n(pai)-methyl-l-histidine  (cytosol)
   Genes: COBRAProtein121 [PAS_chr1-3_0033]

16. histidase (HISD), EC 4.3.1.3
   l-histidine => ammonium + urocanate  (cytosol)

17. urocanase (URCN), EC 4.2.1.49
   h2o + urocanate => 4-imidazolone-5-propanoate  (cytosol)

18. imidazolonepropionase (IZPN), EC 3.5.2.7
   h2o + 4-imidazolone-5-propanoate => n-formimino-l-glutamate  (cytosol)

19. Glutamate formimidoyltransferase (GluForTx), EC 2.1.2.5
   l-glutamate + 5-formiminotetrahydrofolate <=> tetrahydrofolate + n-formimino-l-glutamate  (cytosol)

Genes: COBRAProtein121, COBRAProtein193, COBRAProtein432, COBRAProtein117, COBRAProtein205, COBRAProtein96, COBRAProtein420, COBRAProtein970, COBRAProtein744, COBRAProtein906, COBRAProtein350